galactose degradation II in an organism or community that the file does not name
Subsystem of Oxford Tomato Core Model (cropsinsilico/ODE_FBA_Photosynthesis2021), a genome-scale metabolic model of an organism or community that the file does not name. It holds 3 reactions.

reaction | equation | compartment | EC | gene rule | PMID
GLUC1PURIDYLTRANS_RXN_c: GLUC1PURIDYLTRANS-RXN:UTP--glucose-1-phosphate uridylyltransferase | 0.85 H+ + GLC-1-P + 0.5 aUTP + 0.5 UTP <=> 0.35 aPPI + 0.65 PPi + UDP_GLUCOSE | cytoplasm | 2.7.7.9 | - | -
UGD_RXN_c: UGD-RXN:NIL | H2O + UDP_GLUCOSE + 2 NAD => UDP-GLUCURONATE + 2 NADH + 3 H+ | cytoplasm | 1.1.1.22 | - | -
SUCROSE_SYNTHASE_RXN_c: SUCROSE-SYNTHASE-RXN:Sucrose synthase | Sucrose + 0.5 H+ + 0.5 aUDP + 0.5 UDP => UDP_GLUCOSE + FRU | cytoplasm | 2.4.1.13 | - | -